Ascorbate and aldarate metabolism - Psychrobacter sp. P11G5
KEGG pathway psyg00053
Organism: Psychrobacter sp. P11G5 (Prokaryotes > Bacteria > other Gammaproteobacteria > Psychrobacter)
Genes are placed on KEGG's reference pathway by orthology. The organism may not use every step.
Class: Metabolism > Carbohydrate metabolism

[UDP-GlcA/GalA biosynthesis, UDP-Glc => UDP-GlcA => UDP-GalA (module M00999, complete in this genome)]
(1) UDP-glucose => UDP-glucuronate. UDP-glucose + H2O + 2 NAD+ <=> UDP-glucuronate + 2 NADH + 2 H+ (R00286, EC 1.1.1.22). Catalysed by UDPglucose 6-dehydrogenase: AK825_00680, AK825_06550.
(2) UDP-glucuronate <=> UDP-D-galacturonate (R01385, EC 5.1.3.6). Catalysed by UDP-glucuronate 4-epimerase: AK825_06545.

[Further reactions]
D-Glucuronolactone <=> D-Glucarate. D-Glucuronolactone + NAD+ + 2 H2O <=> D-Glucarate + NADH + H+ (R02957, EC 1.2.1.3). Catalysed by aldehyde dehydrogenase (NAD+): AK825_05750, AK825_07095.
2,5-Dioxopentanoate <=> 2-Oxoglutarate. 2,5-Dioxopentanoate + NADP+ + H2O <=> 2-Oxoglutarate + NADPH + H+ (R00264, EC 1.2.1.3). Catalysed by aldehyde dehydrogenase (NAD+): AK825_05750, AK825_07095.

[Modules complete in this genome]
UDP-GlcA/GalA biosynthesis, UDP-Glc => UDP-GlcA => UDP-GalA (M00999)
